# Cardiolipin Biosynthesis CL(15:1(11Z)/15:1(9Z)/16:1(11Z)/22:0) (SMP0011097, PW011955)

Organism: Saccharomyces cerevisiae
Category: Metabolite Pathway / Metabolic

## Description
The biosynthesis of cardiolipin (CL) begins in the endoplasmic reticulum. Glycerone phosphate interacts with an NADPH resulting in the release of NADP and glycerol 3-phosphate. Glycerol 3-phosphate reacts with glycerol-3-phosphate O-acyltransferase resulting in the release of 1-acyl-sn-glycerol 3-phosphate (lysophosphatidic acid or LysoPA). The resulting compound reacts with an acyl-CoA via lysophosphatidate acyltransferase, resulting in the release of a phosphatidic acid (PA or 1,2-diacyl-sn-glycerol 3-phosphate). Phosphatidic acid is transported to the mitochondrial outer membrane. Once in, it gets transported into the mitochondrial inner membrane. The phosphatidic acid reacts with cytidine triphosphate through a phosphatidate cytidyltransferase resulting in the release of a CDP-diacylglycerol (CDP-DG). The resulting compound reacts with a glycerol 3-phosphate through a CDP-diacylglycerol-glycerol-3-phosphate 3-phosphatidyltransferase resulting in the release of cytidine monophosphate and phosphatidylglycerophosphate (PGP). PGP reacts with phosphatidylglycerophosphatase GEP4 resulting in the release of phosphatidylglycerol (PG). PG reacts with a CDP-DG through a cardiolipin synthase resulting in the release of CL and cytidine monophosphate. Cardiolipin remodelling begins with the removal of an acyl chain to form 1-monolysocardiolipin (1-MLCL) via the lipase Cld1p. This is followed by the enzyme Taz1p transferring an acyl chain from a phospholipid (e.g. phosphatidylcholine) to reform cardiolipin.

## Proteins
Glycerol-3-phosphate O-acyltransferase 2 (GPT2, P36148); Glycerol-3-phosphate O-acyltransferase 1 (SCT1, P32784); acyl-CoA:lyso-phospholipid acyltransferase (ALE1, Q08548); Probable 1-acyl-sn-glycerol-3-phosphate acyltransferase (SLC1, P33333); Lipase 4 (TGL4, P36165); Lysophosphatidic acid:oleoyl-CoA acyltransferase 1 (LOA1, Q06508); Lipase 5 (TGL5, Q12043); CDP-diacylglycerol--glycerol-3-phosphate 3-phosphatidyltransferase (PGS1, P25578); Phosphatidate cytidylyltransferase, mitochondrial (TAM41, P53230); Phosphatidylglycerophosphatase GEP4, mitochondrial (GEP4, P38812); Protein UPS1, mitochondrial (UPS1, Q05776); Mitochondrial distribution and morphology protein 34 (MDM34, P53083); Phosphatidate cytidylyltransferase (CDS1, P38221); Mitochondrial distribution and morphology protein 35 (MDM35, O60200); Maintenance of mitochondrial morphology protein 1 (MMM1, P41800); Mitochondrial distribution and morphology protein 10 (MDM10, P18409); Mitochondrial distribution and morphology protein 12 (MDM12, Q92328); Cardiolipin synthase (CMP-forming) (CRD1, Q07560); lipase Cldp1 (CENPK1137D_3078, N1P9W4); transacylase Taz1p (CENPK1137D_1833, N1NWI7)

## Metabolites
(2E)-Hexadecenoyl-CoA; 1-MLCL(0:0/16:0/16:0/16:0); 1-palmitoylglycerol 3-phosphate; 2-MLCL(16:0/16:0/16:0/0:0); CDP-DG(15:1(11Z)/15:1(9Z)); CDP-DG(16:1(11Z)/22:0); CL(15:1(11Z)/15:1(9Z)/16:1(11Z)/22:0); Coenzyme A; Cytidine monophosphate; Cytidine triphosphate; Glycerol 3-phosphate; Glycerone phosphate; Hydrogen Ion; NADP; NADPH; PA(15:1(11Z)/15:1(9Z)); PG(15:1(11Z)/15:1(9Z)); PGP(15:1(11Z)/15:1(9Z)); Palmityl-CoA; Phosphate; Pyrophosphate; Water

## Reactions and transport
1. Hydrogen Ion + Glycerone phosphate + NADPH => NADP + Glycerol 3-phosphate
2. (2E)-Hexadecenoyl-CoA + Glycerol 3-phosphate => Coenzyme A + 1-palmitoylglycerol 3-phosphate; catalysed by Glycerol-3-phosphate O-acyltransferase (GPT2, SCT1)
3. Palmityl-CoA + 1-palmitoylglycerol 3-phosphate => Coenzyme A + PA(15:1(11Z)/15:1(9Z)); catalysed by oleoyl-CoA: lysophosphatidate acyltransferase (LOA1, ALE1, TGL4, SLC1, TGL5)
4. Transport: PA(15:1(11Z)/15:1(9Z)) [Endoplasmic Reticulum] => PA(15:1(11Z)/15:1(9Z)) [Mitochondrial Outer Membrane]; transporter: ERMES COMPLEX (MMM1, MDM12, MDM10, MDM34)
5. Transport: PA(15:1(11Z)/15:1(9Z)) [Mitochondrial Outer Membrane] => PA(15:1(11Z)/15:1(9Z)) [Inner Membrane]; transporter: Ups1/Mdm35p heterodimer (UPS1, MDM35)
6. Cytidine triphosphate + PA(15:1(11Z)/15:1(9Z)) + Hydrogen Ion => CDP-DG(15:1(11Z)/15:1(9Z)) + Pyrophosphate; catalysed by Phosphatidate cytidylyltransferase (CDS1, TAM41); EC 2.7.7.41
7. CDP-DG(15:1(11Z)/15:1(9Z)) + Glycerol 3-phosphate => Cytidine monophosphate + Hydrogen Ion + PGP(15:1(11Z)/15:1(9Z)); catalysed by CDP-diacylglycerol--glycerol-3-phosphate 3-phosphatidyltransferase (PGS1); EC 2.7.8.5
8. Water + PGP(15:1(11Z)/15:1(9Z)) => PG(15:1(11Z)/15:1(9Z)) + Phosphate; catalysed by Phosphatidylglycerophosphatase GEP4, mitochondrial (GEP4); EC 3.1.3.27
9. PG(15:1(11Z)/15:1(9Z)) + CDP-DG(16:1(11Z)/22:0) => Cytidine monophosphate + Hydrogen Ion + CL(15:1(11Z)/15:1(9Z)/16:1(11Z)/22:0); catalysed by Cardiolipin synthase (CMP-forming) (CRD1); EC 2.7.8.41
10. CL(15:1(11Z)/15:1(9Z)/16:1(11Z)/22:0) => CL(15:1(11Z)/15:1(9Z)/16:1(11Z)/22:0) (the change is not specified)
11. CL(15:1(11Z)/15:1(9Z)/16:1(11Z)/22:0) => 1-MLCL(0:0/16:0/16:0/16:0); catalysed by lipase Cldp1 (CENPK1137D_3078)
12. 1-MLCL(0:0/16:0/16:0/16:0) => 2-MLCL(16:0/16:0/16:0/0:0)
13. 2-MLCL(16:0/16:0/16:0/0:0) => 2-MLCL(16:0/16:0/16:0/0:0) (the change is not specified)
14. 2-MLCL(16:0/16:0/16:0/0:0) => CL(15:1(11Z)/15:1(9Z)/16:1(11Z)/22:0); catalysed by transacylase Taz1p (CENPK1137D_1833)

## References
PMID 8196651, PMID 7961476, PMID 15210723, PMID 7476212, PMID 8789261, PMID 9169874, PMID 11544256, PMID 8196765, PMID 24374639, PMID 7608137, PMID 1332308, PMID 8972579, PMID 8203164